Glycolysis / Gluconeogenesis in Rickettsia prowazekii (strain Madrid E)
Subsystem of Path2Models BMID000000140207, a genome-scale metabolic model of Rickettsia prowazekii (strain Madrid E). It holds 6 reactions and 8 genes.
The model assigns no subsystems; reactions are grouped by the KEGG pathway of their KEGG reaction, so a group may be only a fragment of its pathway. Arrows are two-way because the pipeline did not curate directions.

1. pyruvate:thiamin diphosphate acetaldehydetransferase (decarboxylating), EC 1.2.4.1, 2.2.1.6, 4.1.1.1
   H(+) + H(+) + pyruvate + Thiamine diphosphate <=> CO(2) + 2-Hydroxyethyl-ThPP  (intracellular)
   Genes: RP261 or RP262 or RP460 or RP530 or RP805
   KEGG R00014

2. R03270, EC 1.2.4.1
   H(+) + [Dihydrolipoyllysine-residue acetyltransferase] S-acetyldihydrolipoyllysine + Thiamine diphosphate <=> 2-Hydroxyethyl-ThPP + Enzyme N6-(lipoyl)lysine  (intracellular)
   Genes: RP261 or RP262 or RP460 or RP530 or RP805
   KEGG R03270

3. enzyme N6-(dihydrolipoyl)lysine:NAD+ oxidoreductase, EC 1.8.1.4
   H(+) + NADH(2-) + Enzyme N6-(lipoyl)lysine <=> dihydrolipoylprotein + NAD(+)  (intracellular)
   Genes: RP460 or RP805 or RP179 or RP180 or RP261 or RP262 or RP530
   KEGG R07618

4. acetyl-CoA:enzyme N6-(dihydrolipoyl)lysine S-acetyltransferase, EC 2.3.1.12
   dihydrolipoylprotein + acetyl-CoA(4-) <=> CoA + [Dihydrolipoyllysine-residue acetyltransferase] S-acetyldihydrolipoyllysine  (intracellular)
   Genes: RP530 or RP261 or RP262 or RP460 or RP805
   KEGG R02569

5. pyruvate:ferredoxin 2-oxidoreductase (CoA-acetylating), EC 1.2.7.-, 1.2.7.1
   H(+) + CO(2) + reduced ferredoxin + acetyl-CoA(4-) <=> CoA + oxidized ferredoxin + pyruvate  (intracellular)
   Genes: RP261 or RP262 or RP460 or RP530 or RP805
   KEGG R01196

6. ATP:pyruvate 2-O-phosphotransferase, EC 2.7.1.40
   pyruvate + ATP <=> H(+) + ADP + phosphoenolpyruvate  (intracellular)
   Genes: RP055
   KEGG R00200